One subsystem of AGORA2 Escherichia coli 99 0839, a genome-scale metabolic model of Escherichia coli 99 0839, version 2.01: 36 reactions and 39 genes.

reaction | equation | compartment | EC | gene rule | PMID
2-Aryl-2-methylmalonate carboxy-lyase | 2-Aryl-2-methylmalonate + proton ⇌ 2-Arylpropionate + Carbon dioxide | cytosol | - | WP_001283490.1 or BC42_RS23095 | -
alcophosphamide:NAD+ oxidoreductase | Aldophosphamide + proton + Nicotinamide adenine dinucleotide - reduced ⇌ Alcophosphamide + Nicotinamide adenine dinucleotide | cytosol | - | BC42_RS14685 or BC42_RS00690 or BC42_RS04225 or BC42_RS15760 or BC42_RS21185 | -
2-carboxybenzaldehyde dehydrogenase | Water + Nicotinamide adenine dinucleotide + o-Formylbenzoic acid ⇌ 2 proton + Nicotinamide adenine dinucleotide - reduced + Phthalate | cytosol | - | WP_000799956.1 or BC42_RS04970 | -
Cyclohexylamine:oxygen oxidoreductase (deaminating) | Cyclohexylamine + Water + O2 → Cyclohexanone + Hydrogen peroxide + Ammonium | cytosol | - | WP_001094279.1 or BC42_RS08740 | -
(1-Hydroxycyclohexan-1-yl)acetyl-CoA cyclohexanone-lyase | (1-Hydroxycyclohexan-1-yl)acetyl-CoA ⇌ Acetyl-CoA + Cyclohexanone + proton | cytosol | - | BC42_RS21060 or WP_001013525.1 | -
cyclohexane-1,2-dione acylhydrolase (decyclizing) | 6-Oxohexanoate + proton ⇌ Cyclohexan-1,2-dione + Water | cytosol | - | BC42_RS10725 | -
cis-2-Chloro-4-carboxymethylenebut-2-en-1,4-olide cis-trans-isomerase | cis-2-Chlorodienelactone ⇌ trans-2-Chlorodienelactone | cytosol | - | WP_000781198.1 or BC42_RS10730 | -
cis-3-Chloro-2-propene-1-ol:NAD+ oxidoreductase | cis-3-Chloro-2-propene-1-ol + Nicotinamide adenine dinucleotide ⇌ cis-3-Chloroallyl aldehyde + proton + Nicotinamide adenine dinucleotide - reduced | cytosol | - | BC42_RS04225 or BC42_RS21185 or BC42_RS15760 or BC42_RS00690 or BC42_RS14685 | -
Cephalosporin-C acetylhdrolase | Cephalosporin C + Water ⇌ Acetate + Deacetylcephalosporin C + proton | cytosol | - | WP_001301462.1 | -
Dichloromethane chloride-lyase (chloride-hydrolysing) | Dichloromethane + Water ⇌ 2 Hydrochloric Acid + formaldehyde | cytosol | - | BC42_RS06850 or BC42_RS03030 or WP_000281680.1 | -
formaldehyde:NAD+ oxidoreductase (mycothiol-formylating) | formaldehyde + Mycothiol + Nicotinamide adenine dinucleotide ⇌ proton + Nicotinamide adenine dinucleotide - reduced + S-Formylmycothiol | cytosol | - | BC42_RS04970 or WP_000799956.1 | -
5,6-dihydro-5-fluorouracil amidohydrolase | 5,6-Dihydro-5-fluorouracil + Water ⇌ alpha-Fluoro-beta-ureidopropionic acid + proton | cytosol | - | BC42_RS01215 | -
5-deoxy-5-fluorocytidine aminohydrolase | 5-Deoxy-5-fluorocytidine + Water + proton ⇌ 5-Deoxy-5-fluorouridine + Ammonium | cytosol | - | BC42_RS20180 | -
N-Formimino-L-aspartate iminohydrolase | Water + N-Formimino-L-aspartate ⇌ N-Formyl-L-aspartate + Ammonium | cytosol | - | BC42_RS20245 | -
ATP:5-fluorodeoxyuridine 5-phosphotransferase | 5-Fluorodeoxyuridine + ATP ⇌ 5-Fluorodeoxyuridine monophosphate + ADP | cytosol | - | WP_001173673.1 | -
ATP:5-fluorouridine 5-phosphotransferase | 5-Fluorouridine + ATP ⇌ 5-Fluorouridine monophosphate + ADP | cytosol | - | WP_000808390.1 or BC42_RS07795 | -
5-fluorouridine monophosphate:diphosphate phospho-alpha-D-ribosyl-transferase | 5-Fluorouracil + proton + 5-Phospho-alpha-D-ribose 1-diphosphate ⇌ 5-Fluorouridine monophosphate + Diphosphate | cytosol | - | BC42_RS09900 or WP_000334221.1 | -
ATP:guanidinoethyyl-methyl-phosphate phosphotransferase | ATP + Guanidinoethyl methyl phosphate ⇌ ADP + proton + N-Phosphoguanidinoethyl methyl phosphate | cytosol | - | BC42_RS09125 or WP_000529576.1 | -
4-Hydroxybenzoylformate carboxy-lyase | 4-Hydroxybenzoylformate + proton ⇌ 4-Hydroxybenzaldehyde (iJN746) + Carbon dioxide | cytosol | - | BC42_RS13210 | -
Trichloroethanol:NAD+ Oxidoreductase | Chloral Hydrate + proton + Nicotinamide adenine dinucleotide - reduced → Trichloroethanol + Water + Nicotinamide adenine dinucleotide | cytosol | 1.1.1.1 | BC42_RS04225 or BC42_RS21185 or BC42_RS15760 or BC42_RS14685 or BC42_RS00690 | -
4-Hydroxymethylsalicylaldehyde: NAD+ Oxidoreductase | 2-Hydroxy-4-hydroxymethyl-benzaldehyde + Water + Nicotinamide adenine dinucleotide ⇌ 4-Hydroxymethylsalicylate + 2 proton + Nicotinamide adenine dinucleotide - reduced | cytosol | - | WP_000799956.1 or BC42_RS04970 | -
1-Hydroxy-2-naphthaldehyde: NAD+ Oxidoreductase | 1-Hydroxy-2-naphthaldehyde + Water + Nicotinamide adenine dinucleotide ⇌ 1-Hydroxy-2-naphthoate + 2 proton + Nicotinamide adenine dinucleotide - reduced | cytosol | - | WP_000799956.1 or BC42_RS04970 | -
2-hydroxy-6-oxocyclohexane-1-carbonyl-CoA hydrolase (decyclizing) | 6-Oxo-2-hydroxycyclohexane-1-carboxyl-CoA + Water ⇌ 3-Hydroxypimelyl-CoA + proton | cytosol | - | BC42_RS21045 or BC42_RS10640 | -
4-hydroxy-5-phenyltetrahydro-1,3-oxazin-2-one:NAD+ oxidoreductase | 4-Hydroxy-5-phenyltetrahydro-1,3-oxazin-2-one + Nicotinamide adenine dinucleotide ⇌ 5-Phenyl-1,3-oxazinane-2,4-dione + proton + Nicotinamide adenine dinucleotide - reduced | cytosol | - | BC42_RS14685 or BC42_RS00690 or BC42_RS04225 or BC42_RS21185 or BC42_RS15760 | -
3-Isopropylbut-3-enoyl-CoA thioesterase | 3-Isopropylbut-3-enoyl-CoA + Water ⇌ 3-Isopropylbut-3-enoic acid + Coenzyme A + 2 proton | cytosol | - | BC42_RS21045 or BC42_RS10640 | -
2-Ketocyclohexane-1-carboxyl-CoA Hydrolase | 2-Oxocyclohexane-1-carbonyl-CoA + Water ⇌ 2 proton + Pimeloyl-CoA | cytosol | - | BC42_RS21045 or BC42_RS10640 | -
ATP:5-methyldeoxycytidine-5-phosphate phosphotransferase | ATP + Deoxy-5-methylcytidylate ⇌ 5-Methyldeoxycytidine diphosphate + ADP | cytosol | - | WP_000224573.1 | -
3-Methylsalicylaldehyde: NAD+ Oxidoreductase | Water + 2-Hydroxy-3-methylbenzaldehyde + Nicotinamide adenine dinucleotide ⇌ 3-Methylsalicylate + 2 proton + Nicotinamide adenine dinucleotide - reduced | cytosol | - | WP_000799956.1 or BC42_RS04970 | -
1-Naphthaldehyde: NAD+ Oxidoreductase | 1-Naphthaldehyde + Water + Nicotinamide adenine dinucleotide ⇌ alpha-Naphthoic acid + 2 proton + Nicotinamide adenine dinucleotide - reduced | cytosol | - | BC42_RS04970 or WP_000799956.1 | -
2-Naphthaldehyde: NAD+ Oxidoreductase | 2-Naphthaldehyde + Water + Nicotinamide adenine dinucleotide ⇌ beta-Naphthoic acid + 2 proton + Nicotinamide adenine dinucleotide - reduced | cytosol | - | WP_000799956.1 or BC42_RS04970 | -
Penicillin hydrolase | Water + Penicillin ⇌ proton + Penicilloic acid | cytosol | - | BC42_RS01215 | -
Penicillin G Hydrolase | Water + Penicillin G → Benzylpenicilloic acid + proton | cytosol | - | BC42_RS01215 | -
2-phenyl-1,3-propanediol monocarbamate:NAD+ oxidoreductase | 2-Phenyl-1,3-propanediol monocarbamate + Nicotinamide adenine dinucleotide ⇌ 3-Carbamoyl-2-phenylpropionaldehyde + proton + Nicotinamide adenine dinucleotide - reduced | cytosol | - | BC42_RS14685 or BC42_RS00690 or BC42_RS21185 or BC42_RS04225 or BC42_RS15760 | -
trans-3-Chloro-2-propene-1-ol:NAD+ oxidoreductase | Nicotinamide adenine dinucleotide + trans-3-Chloro-2-propene-1-ol ⇌ proton + Nicotinamide adenine dinucleotide - reduced + trans-3-Chloroallyl aldehyde | cytosol | - | BC42_RS04225 or BC42_RS21185 or BC42_RS15760 or BC42_RS14685 or BC42_RS00690 | -
6-thioinosine 5-monophosphate:NAD+ oxidoreductase | 6-Thioinosine 5-monophosphate + Water + Nicotinamide adenine dinucleotide ⇌ 6-Thioxanthine 5-monophosphate + proton + Nicotinamide adenine dinucleotide - reduced | cytosol | - | WP_001299507.1 | -
ATP:viomycin O-phosphotransferase | ATP + Viomycin ⇌ ADP + proton + O-Phosphoviomycin | cytosol | - | WP_000024297.1 or BC42_RS17440 or BC42_RS02050 or WP_000002907.1 | -

Subsystem: Xenobiotics metabolism